L-valine degradation III (oxidative Stickland reaction) in an organism or community that the file does not name
Subsystem of GCA_006742065.1 (dienerlab/2026_strain_course), a genome-scale metabolic model of an organism or community that the file does not name. It holds 4 reactions and 1 gene.

reaction | equation | compartment | EC | gene rule | PMID
L-Leucine:2-oxoglutarate aminotransferase | 2-Oxoglutarate + L-Leucine <-> L-Glutamate + 4MOP | cytosol | 2.6.1.42 | AP019716_1_2564 | -
L-Valine:2-oxoglutarate aminotransferase | 2-Oxoglutarate + L-Valine <-> L-Glutamate + 3-Methyl-2-oxobutanoate | cytosol | 2.6.1.42 | AP019716_1_2564 | -
L-Isoleucine:2-oxoglutarate aminotransferase | 2-Oxoglutarate + L-Isoleucine <-> L-Glutamate + 3MOP | cytosol | 2.6.1.42 | AP019716_1_2564 | -
2-oxobutanoate:ferredoxin 2-oxidoreductase (CoA-propionylating) | CoA + 2-Oxobutyrate + 2 Oxidizedferredoxin -> H+ + CO2 + Propionyl-CoA + 2 Reducedferredoxin | cytosol | 1.2.7.1 | - | -